AGORA2 Acinetobacter baumannii Canada BC 5: Propanoate metabolism
Organism: Acinetobacter baumannii Canada BC 5
8 reactions and 10 genes.

reaction | equation | compartment | EC | gene rule | PMID
Acetoacetyl Coenzyme A:Acetate Coa-Transferase | Acetoacetate + ATP + CoA => Acetoacetyl-CoA + AMP + Diphosphate | cytosol | 6.2.1.16 | (ACINBC5_RS22875 or ACINBC5_RS09755) or (unknown gene and (ACINBC5_RS09755 or ACINBC5_RS21745 or ACINBC5_RS22875)) | -
Acetate Coenzyme A Ligase (ADP-Forming) | ATP + CoA + Propionate => ADP + phosphate + Propanoyl-CoA | cytosol | 6.2.1.13 | ACINBC5_RS19850 and unknown gene | -
2-Methylcitrate Synthase | H2O + Oxaloacetate + Propanoyl-CoA => 2-methylcitrate(3-) + CoA + H+ | cytosol | 2.3.3.5 | ACINBC5_RS21215 | -
2-methylcitrate dehydratase | 2-methylcitrate(3-) => (Z)-but-2-ene-1,2,3-tricarboxylate + H2O | cytosol | 4.2.1.79 | ACINBC5_RS21220 | -
2-Methylisocitrate Dehydratase | (Z)-but-2-ene-1,2,3-tricarboxylate + H2O <=> (2S,3R)-3-hydroxybutane-1,2,3-tricarboxylate | cytosol | 4.2.1.99 | ACINBC5_RS13510 | -
methylisocitrate lyase | (2S,3R)-3-hydroxybutane-1,2,3-tricarboxylate <=> Pyruvate + Succinate | cytosol | 4.1.3.30 | ACINBC5_RS21210 | -
Phosphate acetyltransferase | phosphate + Propanoyl-CoA => CoA + Propanoyl phosphate | cytosol | 2.3.1.8 | ACINBC5_RS05060 | -
Propionate kinase | ADP + Propanoyl phosphate <=> ATP + Propionate | cytosol | 2.7.2.1 | ACINBC5_RS05065 | -